1343064.4 (emmamglass/PATHGENN): Phenylalanine, tyrosine and tryptophan biosynthesis
Organism: Staphylococcus aureus subsp. aureus ST772-MRSA-V
19 reactions and 24 genes.
The model file names no subsystems; reactions are grouped by the subsystem or pathway that their identifiers have in BiGG, VMH, KEGG or MetaCyc, so a group may be only a fragment of its pathway.
The model names genes by KEGG entries, such as sam:MW1490. These are probably homologs, not this organism's own genes.

1. ATP:shikimate 3-phosphotransferase (rxn38710_c), EC 2.7.1.71
   Shikimate + ATP <=> 3-phosphoshikimate + ADP + H+  (cytosol)
   Genes: sam:MW1490

2. 3-Phosphoshikimate 1-Carboxyvinyltransferase (rxn33166_c), EC 2.5.1.19
   Phosphoenolpyruvate + 3-phosphoshikimate => Phosphate + 5-O--1-Carboxyvinyl-3-phosphoshikimate  (cytosol)
   Genes: sam:MW1354 or een:BBD30_05545

3. Chorismate Synthase (rxn32460_c), EC 4.2.3.5
   5-O--1-Carboxyvinyl-3-phosphoshikimate => Phosphate + Chorismate  (cytosol)
   Genes: sau:SA1299

4. ANS (rxn38043_c), EC 4.1.3.27
   Chorismate + L-Glutamine => Pyruvate + Anthranilate + L-Glutamate + H+  (cytosol)
   Genes: sau:SA1200 or sac:SACOL1403

5. ANPRT (rxn38274_c), EC 2.4.2.18
   Anthranilate + PRPP => N-5-phosphoribosyl-anthranilate + PPi + H+  (cytosol)
   Genes: sue:SAOV_1379 or daa:AKL17_1428

6. Pra Isomerase (rxn28082_c), EC 5.3.1.24
   N-5-phosphoribosyl-anthranilate <=> 1-(2-carboxyphenylamino)-1-deoxyribulose 5-phosphate  (cytosol)
   Genes: sah:SaurJH1_1461

7. 1-(2-Carboxyphenylamino)-1-deoxy-D-ribulose-5-phosphate (rxn33706_c), EC 4.1.1.48
   1-(2-carboxyphenylamino)-1-deoxyribulose 5-phosphate + H+ => Indoleglycerol phosphate + H2O + CO2  (cytosol)
   Genes: suz:MS7_1327

8. (1S,2R)-1-C-(Indol-3-Yl)Glycerol 3-Phosphate D-Glyceraldehyde-3-Phosphate-Lyase (rxn33281_c), EC 4.1.2.8, 4.2.1.20
   Indoleglycerol phosphate <=> indol + Glyceraldehyde3-phosphate  (cytosol)
   Genes: sam:MW1259 or sam:MW1260

9. L-Serine hydro-lyase (adding indoleglycerol-phosphate) (rxn30979_c), EC 4.2.1.122, 4.2.1.20
   L-Serine + indol => L-Tryptophan + H2O  (cytosol)
   Genes: sam:MW1259 or sam:MW1260

10. Chorismate Pyruvate-Lyase (Amino-Accepting; Anthranilate-Forming) (rxn32242_c), EC 4.1.3.27
   NH3 + Chorismate => H2O + Pyruvate + H+ + Anthranilate  (cytosol)
   Genes: sau:SA1200 or sac:SACOL1403

11. Chorismate Mutase (rxn33299_c), EC 5.4.99.5
   Chorismate => Prephenate  (cytosol)
   Genes: sau:SA1469 or sau:SA1558

12. Prephenate Dehydratase (rxn33346_c), EC 4.2.1.51, 4.2.1.91
   Prephenate + H+ => Phenylpyruvate + H2O + CO2  (cytosol)
   Genes: sau:SA1731 or vow:A9237_17550 or klw:DA718_06690

13. Prephenate Dehydrogenase (rxn33078_c), EC 1.3.1.12
   NAD + Prephenate => p-hydroxyphenylpyruvate + NADH + CO2  (cytosol)
   Genes: sam:MW1252

14. L-arogenate:2-oxoglutarate aminotransferase (rxn37694_c), EC 2.6.1.57, 2.6.1.78
   Oxaloacetate + Pretyrosine <=> L-Aspartate + Prephenate  (cytosol)
   Genes: mdv:C5Q96_00430

15. L-Arogenate hydro-lyase (decarboxylating) (rxn19253_c), EC 4.2.1.51, 4.2.1.91
   Pretyrosine + H+ => L-Phenylalanine + H2O + CO2  (cytosol)
   Genes: sau:SA1731 or vow:A9237_17550 or klw:DA718_06690

16. Shikimate 5-Dehydrogenase (rxn27110_c), EC 1.1.1.25, 1.1.1.282
   NADP + Shikimate <=> 3-Dehydroshikimate + NADPH + H+  (cytosol)
   Genes: sam:MW1547 or puv:PUV_21100 or msu:MS0133

17. 3-DEHYDROQUINATE-DEHYDRATASE-RXN (rxn30580_c), EC 4.2.1.10
   5-Dehydroquinate <=> H2O + 3-Dehydroshikimate  (cytosol)
   Genes: sac:SACOL0873 or puv:PUV_21100

18. Dahpsyn-Rxn.N (rxn38069_c), EC 2.5.1.54, 4.1.2.15
   H2O + Phosphoenolpyruvate + D-Erythrose4-phosphate => Phosphate + DAHP  (cytosol)
   Genes: sau:SA1558

19. 3-Dehydroquinate-Synthase-Rxn.D (rxn32559_c), EC 4.2.3.4
   DAHP => 5-Dehydroquinate + Phosphate  (cytosol)
   Genes: sau:SA1298